# Carbon metabolism - Chryseobacterium sp. Y16C
KEGG pathway chrt01200
Organism: Chryseobacterium sp. Y16C (Prokaryotes > Bacteria > Bacteroidota > Chryseobacterium)
The steps and any description are KEGG's general ones. This genome's genes are matched to them by orthology.
Only part of this genome's gene assignments is listed here.
Class: Pathway map

Glycolysis (Embden-Meyerhof pathway), glucose => pyruvate (module M00001, complete in this genome)
1. alpha-D-Glucose => alpha-D-Glucose 6-phosphate. Reaction R01786 or R02189 or R09085.
2. alpha-D-Glucose 6-phosphate <=> D-Fructose 6-phosphate (R13199, EC 5.3.1.9). Catalysed by glucose-6-phosphate isomerase: pgi (MKS83_05390), pgi (MKS83_16195).
3. D-Fructose 6-phosphate => D-Fructose 1,6-bisphosphate. ATP + D-Fructose 6-phosphate <=> ADP + D-Fructose 1,6-bisphosphate (R00756, EC 2.7.1.11). Catalysed by 6-phosphofructokinase 1: pfkA (MKS83_09950).
4. D-Fructose 1,6-bisphosphate <=> Glycerone phosphate + D-Glyceraldehyde 3-phosphate (R01068, EC 4.1.2.13). Catalysed by fructose-bisphosphate aldolase, class II: fbaA (MKS83_13870).
5. Glycerone phosphate <=> D-Glyceraldehyde 3-phosphate. D-Glyceraldehyde 3-phosphate <=> Glycerone phosphate (R01015, EC 5.3.1.1). Catalysed by triosephosphate isomerase (TIM): tpiA (MKS83_21185).
6. D-Glyceraldehyde 3-phosphate <=> 3-Phospho-D-glyceroyl phosphate. D-Glyceraldehyde 3-phosphate + Orthophosphate + NAD+ <=> 3-Phospho-D-glyceroyl phosphate + NADH + H+ (R01061, EC 1.2.1.12). Catalysed by glyceraldehyde 3-phosphate dehydrogenase (phosphorylating): gap (MKS83_09955).
7. 3-Phospho-D-glyceroyl phosphate <=> 3-Phospho-D-glycerate. Reaction R01512.
8. 3-Phospho-D-glycerate <=> 2-Phospho-D-glycerate. 2-Phospho-D-glycerate <=> 3-Phospho-D-glycerate (R01518, EC 5.4.2.12). Catalysed by 2,3-bisphosphoglycerate-independent phosphoglycerate mutase: gpmI (MKS83_02280).
9. 2-Phospho-D-glycerate <=> Phosphoenolpyruvate. 2-Phospho-D-glycerate <=> Phosphoenolpyruvate + H2O (R00658, EC 4.2.1.11). Catalysed by enolase 1/2/3: eno (MKS83_05550), eno (MKS83_12215).
10. Phosphoenolpyruvate => Pyruvate. ATP + Pyruvate <=> ADP + Phosphoenolpyruvate (R00200, EC 2.7.1.40). Catalysed by pyruvate kinase: pyk (MKS83_10690).

Pentose phosphate pathway, oxidative phase, glucose-6P => ribulose-5P (module M00006, complete in this genome)
1. beta-D-Glucose 6-phosphate => D-Glucono-1,5-lactone 6-phosphate. beta-D-Glucose 6-phosphate + NADP+ <=> D-Glucono-1,5-lactone 6-phosphate + NADPH + H+ (R02736, EC 1.1.1.363, 1.1.1.49). Catalysed by glucose-6-phosphate 1-dehydrogenase: zwf (MKS83_00895), zwf (MKS83_05405). Alternatively: beta-D-Glucose 6-phosphate + NAD+ <=> D-Glucono-1,5-lactone 6-phosphate + NADH + H+ (R10907, EC 1.1.1.363). Catalysed by glucose-6-phosphate 1-dehydrogenase: zwf.
2. D-Glucono-1,5-lactone 6-phosphate => 6-Phospho-D-gluconate. D-Glucono-1,5-lactone 6-phosphate + H2O <=> 6-Phospho-D-gluconate (R02035, EC 3.1.1.31). Catalysed by 6-phosphogluconolactonase: pgl (MKS83_00900), pgl (MKS83_05400).
3. 6-Phospho-D-gluconate => D-Ribulose 5-phosphate. 6-Phospho-D-gluconate + NADP+ <=> D-Ribulose 5-phosphate + CO2 + NADPH + H+ (R01528, EC 1.1.1.44). Catalysed by 6-phosphogluconate dehydrogenase: gndA (MKS83_00890), gndA (MKS83_05410). Alternatively: 6-Phospho-D-gluconate + NAD+ <=> D-Ribulose 5-phosphate + CO2 + NADH + H+ (R10221, EC 1.1.1.343). Catalysed by 6-phosphogluconate dehydrogenase: gndA.

Formaldehyde assimilation, ribulose monophosphate pathway (module M00345, complete in this genome)
1. D-Ribulose 5-phosphate + Formaldehyde <=> D-arabino-Hex-3-ulose 6-phosphate (R05338, EC 4.1.2.43). Catalysed by 3-hexulose-6-phosphate synthase: hxlA (MKS83_05415).
2. D-arabino-Hex-3-ulose 6-phosphate <=> D-Fructose 6-phosphate (R05339, EC 5.3.1.27). Catalysed by 6-phospho-3-hexuloisomerase: hxlB (MKS83_05420).
3. D-Fructose 6-phosphate => D-Fructose 1,6-bisphosphate. Reaction R00756 (pfkA), as in step 3 of module M00001.
4. D-Fructose 1,6-bisphosphate <=> D-Glyceraldehyde 3-phosphate. Reaction R01068 (fbaA), as in step 4 of module M00001.

Glycine cleavage system (module M00621, complete in this genome)
1. Glycine + Lipoylprotein <=> [Protein]-S8-aminomethyldihydrolipoyllysine + CO2 (R03425, EC 1.4.4.2). Catalysed by glycine cleavage system P protein (glycine dehydrogenase): gcvP (MKS83_04370).
2. [Protein]-S8-aminomethyldihydrolipoyllysine + Tetrahydrofolate <=> Dihydrolipoylprotein + 5,10-Methylenetetrahydrofolate + Ammonia (R04125, EC 2.1.2.10). Catalysed by glycine cleavage system T protein (aminomethyltransferase): gcvT (MKS83_06300), gcvT (MKS83_22155).
3. Dihydrolipoylprotein => Lipoylprotein. Dihydrolipoylprotein + NAD+ <=> Lipoylprotein + NADH + H+ (R03815, EC 1.8.1.4). Catalysed by dihydrolipoyl dehydrogenase: lpdA (MKS83_01255), lpdA (MKS83_03755), lpdA (MKS83_07105).
4. From the substrate of step 2: Glycine + Tetrahydrofolate => Ammonia + 5,10-Methylenetetrahydrofolate. Glycine + Tetrahydrofolate + NAD+ <=> 5,10-Methylenetetrahydrofolate + Ammonia + CO2 + NADH + H+ (R01221, EC 1.4.1.27). Catalysed by glycine cleavage system P protein (glycine dehydrogenase): gcvP; dihydrolipoyl dehydrogenase: lpdA; glycine cleavage system T protein (aminomethyltransferase): gcvT.

Pentose phosphate pathway, non-oxidative phase, fructose-6P => ribose-5P (module M00007, complete in this genome)
1. D-Fructose 6-phosphate + D-Glyceraldehyde 3-phosphate <=> D-Erythrose 4-phosphate + D-Xylulose 5-phosphate. Reaction R01067.
2. D-Erythrose 4-phosphate + D-Fructose 6-phosphate <=> Sedoheptulose 7-phosphate + D-Glyceraldehyde 3-phosphate. Sedoheptulose 7-phosphate + D-Glyceraldehyde 3-phosphate <=> D-Erythrose 4-phosphate + D-Fructose 6-phosphate (R08575, EC 2.2.1.2). Catalysed by transaldolase: fsa (MKS83_01220), fsa (MKS83_03820).
3. Sedoheptulose 7-phosphate + D-Glyceraldehyde 3-phosphate <=> D-Ribose 5-phosphate + D-Xylulose 5-phosphate. Reaction R01641.
4. D-Xylulose 5-phosphate <=> D-Ribulose 5-phosphate. D-Ribulose 5-phosphate <=> D-Xylulose 5-phosphate (R01529, EC 5.1.3.1). Catalysed by ribulose-phosphate 3-epimerase: rpe (MKS83_01770).
5. D-Ribulose 5-phosphate <=> D-Ribose 5-phosphate. D-Ribose 5-phosphate <=> D-Ribulose 5-phosphate (R01056, EC 5.3.1.6). Catalysed by ribose 5-phosphate isomerase B: rpiB (MKS83_14755).

Citrate cycle, first carbon oxidation, oxaloacetate => 2-oxoglutarate (module M00010, complete in this genome)
1. Oxaloacetate + Acetyl-CoA <=> Citrate. Reaction R00351.
2. Citrate => Isocitrate. Citrate <=> cis-Aconitate + H2O (R01325, EC 4.2.1.3). Catalysed by aconitate hydratase 2 / 2-methylisocitrate dehydratase: MKS83_16425. Then: Isocitrate <=> cis-Aconitate + H2O (R01900, EC 4.2.1.3). Catalysed by aconitate hydratase 2 / 2-methylisocitrate dehydratase: MKS83_16425. Alternatively: Citrate <=> Isocitrate (R01324, EC 4.2.1.3). Catalysed by aconitate hydratase 2 / 2-methylisocitrate dehydratase: MKS83_16425.
3. Isocitrate => 2-Oxoglutarate. Isocitrate + NADP+ <=> Oxalosuccinate + NADPH + H+ (R01899, EC 1.1.1.42). Catalysed by isocitrate dehydrogenase: MKS83_04485. Then: Oxalosuccinate <=> 2-Oxoglutarate + CO2 (R00268, EC 1.1.1.42). Catalysed by isocitrate dehydrogenase: MKS83_04485. Alternatively: Isocitrate + NADP+ <=> 2-Oxoglutarate + CO2 + NADPH + H+ (R00267, EC 1.1.1.42). Catalysed by isocitrate dehydrogenase: MKS83_04485.

Reductive pentose phosphate cycle (Calvin cycle) (module M00165, partly present)
1. CO2 + D-Ribulose 1,5-bisphosphate => 3-Phospho-D-glycerate. Reaction R00024.
2. 3-Phospho-D-glycerate <=> 3-Phospho-D-glyceroyl phosphate. Reaction R01512.
3. 3-Phospho-D-glyceroyl phosphate <=> D-Glyceraldehyde 3-phosphate. Reaction R01061 (gap), as in step 6 of module M00001.
4. D-Glyceraldehyde 3-phosphate <=> Glycerone phosphate. Reaction R01015 (tpiA), as in step 5 of module M00001.
5. D-Glyceraldehyde 3-phosphate + Glycerone phosphate <=> D-Fructose 1,6-bisphosphate. Reaction R01068 (fbaA), as in step 4 of module M00001.
6. D-Fructose 1,6-bisphosphate => D-Fructose 6-phosphate. D-Fructose 1,6-bisphosphate + H2O <=> D-Fructose 6-phosphate + Orthophosphate (R00762, EC 3.1.3.11). Catalysed by fructose-1,6-bisphosphatase I: fbp (MKS83_07885).
7. D-Fructose 6-phosphate + D-Glyceraldehyde 3-phosphate <=> D-Erythrose 4-phosphate + D-Xylulose 5-phosphate. Reaction R01067.
8. D-Erythrose 4-phosphate + Glycerone phosphate => Sedoheptulose 1,7-bisphosphate. Sedoheptulose 1,7-bisphosphate <=> Glycerone phosphate + D-Erythrose 4-phosphate (R01829, EC 4.1.2.13). Catalysed by fructose-bisphosphate aldolase, class II: fbaA.
9. From the product of step 7: D-Erythrose 4-phosphate + D-Fructose 6-phosphate <=> Sedoheptulose 7-phosphate + D-Glyceraldehyde 3-phosphate. Reaction R08575 (fsa), as in step 2 of module M00007.
10. From the product of step 8: Sedoheptulose 1,7-bisphosphate => Sedoheptulose 7-phosphate. Reaction R01845.
11. Sedoheptulose 7-phosphate + D-Glyceraldehyde 3-phosphate <=> D-Ribose 5-phosphate + D-Xylulose 5-phosphate. Reaction R01641.
12. D-Ribose 5-phosphate <=> D-Ribulose 5-phosphate. Reaction R01056 (rpiB), as in step 5 of module M00007.
13. From the product of step 11: D-Xylulose 5-phosphate <=> D-Ribulose 5-phosphate. Reaction R01529 (rpe), as in step 4 of module M00007.
14. D-Ribulose 5-phosphate => D-Ribulose 1,5-bisphosphate. Reaction R01523.

Serine biosynthesis, glycerate-3P => serine (module M00020, partly present)
1. 3-Phospho-D-glycerate => 3-Phosphonooxypyruvate. 3-Phospho-D-glycerate + NAD+ <=> 3-Phosphonooxypyruvate + NADH + H+ (R01513, EC 1.1.1.95). Catalysed by D-3-phosphoglycerate dehydrogenase / 2-oxoglutarate reductase: MKS83_02100, MKS83_16455.
2. 3-Phosphonooxypyruvate => O-Phospho-L-serine. O-Phospho-L-serine + 2-Oxoglutarate <=> 3-Phosphonooxypyruvate + L-Glutamate (R04173, EC 2.6.1.52). Catalysed by phosphoserine aminotransferase: serC (MKS83_02105).
3. O-Phospho-L-serine => L-Serine. Reaction R00582.

C4-dicarboxylic acid cycle, phosphoenolpyruvate carboxykinase type (module M00170, partly present)
1. Phosphoenolpyruvate => Oxaloacetate. Orthophosphate + Oxaloacetate <=> H2O + Phosphoenolpyruvate + CO2 (R00345, EC 4.1.1.31). Catalysed by phosphoenolpyruvate carboxylase: MKS83_00205.
2. Oxaloacetate <=> L-Aspartate. Reaction R00355.
3. L-Aspartate <=> Oxaloacetate. Reaction R00355.
4. Oxaloacetate => Phosphoenolpyruvate. ATP + Oxaloacetate <=> ADP + Phosphoenolpyruvate + CO2 (R00341, EC 4.1.1.49). Catalysed by phosphoenolpyruvate carboxykinase (ATP): pckA (MKS83_06310), pckA (MKS83_12615).

Further reactions
  Acetyl-CoA => Malonyl-CoA. ATP + Acetyl-CoA + HCO3- <=> ADP + Orthophosphate + Malonyl-CoA (R00742, EC 6.4.1.2). Catalysed by acetyl-CoA carboxylase, biotin carboxylase subunit: accC (MKS83_11090); acetyl-CoA carboxylase carboxyl transferase subunit beta: accD (MKS83_13875); acetyl-CoA carboxylase biotin carboxyl carrier protein: accB (MKS83_11085).
  (S)-Methylmalonyl-CoA => (R)-Methylmalonyl-CoA. (R)-Methylmalonyl-CoA <=> (S)-Methylmalonyl-CoA (R02765, EC 5.1.99.1). Catalysed by methylmalonyl-CoA/ethylmalonyl-CoA epimerase: mce (MKS83_17320).
  Fumarate <=> (S)-Malate. (S)-Malate <=> Fumarate + H2O (R01082, EC 4.2.1.2). Catalysed by fumarate hydratase, class II: fumC (MKS83_16055).
  Acetoacetyl-CoA <=> Acetyl-CoA. 2 Acetyl-CoA <=> CoA + Acetoacetyl-CoA (R00238, EC 2.3.1.9). Catalysed by acetyl-CoA C-acetyltransferase: MKS83_03575.
  Succinate <=> Succinyl-CoA. ATP + Succinate + CoA <=> ADP + Orthophosphate + Succinyl-CoA (R00405, EC 6.2.1.5). Catalysed by succinyl-CoA synthetase alpha subunit: sucD (MKS83_08665); succinyl-CoA synthetase beta subunit: sucC (MKS83_09900).
  (2S)-Ethylmalonyl-CoA <=> (2R)-Ethylmalonyl-CoA (R09979, EC 5.1.99.1). Catalysed by methylmalonyl-CoA/ethylmalonyl-CoA epimerase: mce.
  Hydrogen peroxide => Oxygen. 2 Hydrogen peroxide <=> Oxygen + 2 H2O (R00009, EC 1.11.1.6). Catalysed by catalase: MKS83_16495.
  Acetate => Acetyl-CoA. ATP + Acetate + CoA <=> AMP + Diphosphate + Acetyl-CoA (R00235, EC 6.2.1.1). Catalysed by acetyl-CoA synthetase: acs (MKS83_00350).
  5,10-Methylenetetrahydrofolate => 5-Methyltetrahydrofolate. 5-Methyltetrahydrofolate + NAD+ <=> 5,10-Methylenetetrahydrofolate + NADH + H+ (R07168, EC 1.5.1.54). Catalysed by methylenetetrahydrofolate reductase (NADH): metF (MKS83_12025).
  (S)-Malate => Oxaloacetate. (S)-Malate + Quinone <=> Oxaloacetate + Hydroquinone (R00361, EC 1.1.5.4). Catalysed by malate dehydrogenase (quinone): mqo (MKS83_17845).
  (Z)-But-2-ene-1,2,3-tricarboxylate <=> (2S,3R)-3-Hydroxybutane-1,2,3-tricarboxylate. (2S,3R)-3-Hydroxybutane-1,2,3-tricarboxylate <=> (Z)-But-2-ene-1,2,3-tricarboxylate + H2O (R04425, EC 4.2.1.99). Catalysed by aconitate hydratase 2 / 2-methylisocitrate dehydratase: MKS83_16425.
  Isocitrate => Glyoxylate. Isocitrate <=> Succinate + Glyoxylate (R00479, EC 4.1.3.1). Catalysed by isocitrate/methylisocitrate lyase: aceA (MKS83_09415).
  (S)-Malate <=> Acetyl-CoA + Glyoxylate. (S)-Malate + CoA <=> Acetyl-CoA + H2O + Glyoxylate (R00472, EC 2.3.3.9). Catalysed by malate synthase: aceB (MKS83_09420).
  Pyruvate => Acetyl-CoA. Pyruvate + CoA + NAD+ <=> Acetyl-CoA + CO2 + NADH + H+ (R00209, EC 1.2.1.104). Catalysed by pyruvate dehydrogenase E1 component subunit alpha: pdhA (MKS83_02420); pyruvate dehydrogenase E1 component subunit beta: MKS83_09275; dihydrolipoyl dehydrogenase: lpdA.
  2-Oxoglutarate => Succinyl-CoA. 2-Oxoglutarate + CoA + NAD+ <=> Succinyl-CoA + CO2 + NADH + H+ (R08549, EC 1.2.1.105). Catalysed by 2-oxoglutarate dehydrogenase E1 component: MKS83_01885; dihydrolipoyl dehydrogenase: lpdA.
  alpha-D-Glucose 6-phosphate <=> beta-D-Fructose 6-phosphate (R02740, EC 5.3.1.9). Catalysed by glucose-6-phosphate isomerase: pgi.
  L-Serine => Ammonia + Pyruvate. L-Serine <=> Pyruvate + Ammonia (R00220, EC 4.3.1.19). Catalysed by threonine dehydratase: ilvA (MKS83_01000).
  Links beta-D-Glucose and D-Glucono-1,5-lactone. beta-D-Glucose + NAD+ <=> D-Glucono-1,5-lactone + NADH + H+ (R01520, EC 1.1.1.47). Catalysed by glucose 1-dehydrogenase: MKS83_17865.
  Links beta-D-Glucose and D-Glucono-1,5-lactone. beta-D-Glucose + NADP+ <=> D-Glucono-1,5-lactone + NADPH + H+ (R01521, EC 1.1.1.47). Catalysed by glucose 1-dehydrogenase: MKS83_17865.

Modules complete in this genome
  Formaldehyde assimilation, ribulose monophosphate pathway (M00345)
  Citrate cycle, first carbon oxidation, oxaloacetate => 2-oxoglutarate (M00010)
  Citrate cycle, second carbon oxidation, 2-oxoglutarate => oxaloacetate (M00011)
  Glyoxylate cycle (M00012)
  Glycolysis, core module involving three-carbon compounds (M00002)
  Pentose phosphate pathway, oxidative phase, glucose-6P => ribulose-5P (M00006)
  Glycolysis (Embden-Meyerhof pathway), glucose => pyruvate (M00001)
  Pentose phosphate pathway, non-oxidative phase, fructose-6P => ribose-5P (M00007)
  Glycine cleavage system (M00621)
